Reactions with no subsystem in Thermus scotoductus SA-01 (part 1 of 2)
Subsystem of KBase model GCF_000187005.1, a genome-scale metabolic model of Thermus scotoductus SA-01. It holds 195 reactions and 170 genes.

1. FACOAL160(ISO) (rxn05250_c0), EC 6.2.1.3
   ATP + CoA + fa6 => PPi + AMP + fa6coa  (cytosol)
   Genes: TSC_RS02820 and TSC_RS09335 and TSC_RS04470 and TSC_RS02730 and TSC_RS04680

2. isohexadecanoyl-1-acylglycerol-3-phosphate O-acyltransferase (rxn10219_c0), EC 2.3.1.51
   fa6coa + 1-isohexadecanoyl-sn-glycerol 3-phosphate => CoA + H+ + 1,2-diisohexadecanoyl-sn-glycerol 3-phosphate  (cytosol)
   Genes: TSC_RS09925

3. isohexadecanoyl-phosphatidate cytidylyltransferase (rxn10225_c0), EC 2.7.7.41
   CTP + 1,2-diisohexadecanoyl-sn-glycerol 3-phosphate <=> PPi + H+ + CDP-1,2-diisohexadecanoylglycerol  (cytosol)
   Genes: TSC_RS08320

4. isohexadecanoyl-Diacylglycerol kinase (rxn10258_c0), EC 2.7.1.107
   ATP + 1,2-Diisohexadecanoyl-sn-glycerol <=> ADP + 1,2-diisohexadecanoyl-sn-glycerol 3-phosphate  (cytosol)
   Genes: TSC_RS04570

5. isohexadecanoyl-glycerol-3-phosphate O-acyltransferase (rxn10210_c0), EC 2.3.1.15
   Glycerol-3-phosphate + fa6coa => CoA + 1-isohexadecanoyl-sn-glycerol 3-phosphate  (cytosol)
   Genes: TSC_RS01765 and TSC_RS04180 and TSC_RS04670

6. 14-methyl-pentadecanoyl-ACP:[acyl-carrier-protein] transferase (rxn05456_c0), EC 2.3.1.0
   CoA + 2 H+ + 14-methyl-pentadecanoyl-ACP <=> fa6coa + ACP  (cytosol)
   Genes: TSC_RS02885

7. [Acyl-carrier-protein] acetyltransferase (rxn05457_c0)
   CoA + Myristoyl-ACP <=> Myristoyl-CoA + ACP  (cytosol)
   Genes: TSC_RS02885

8. myristoyl-glycerol-3-phosphate O-acyltransferase (rxn10203_c0), EC 2.3.1.15
   Glycerol-3-phosphate + Myristoyl-CoA => CoA + 1-tetradecanoyl-sn-glycerol 3-phosphate  (cytosol)
   Genes: TSC_RS01765 and TSC_RS04180 and TSC_RS04670

9. myristoyl-1-acylglycerol-3-phosphate O-acyltransferase (rxn10212_c0), EC 2.3.1.51
   H+ + Myristoyl-CoA + 1-tetradecanoyl-sn-glycerol 3-phosphate => CoA + 1,2-ditetradecanoyl-sn-glycerol 3-phosphate  (cytosol)
   Genes: TSC_RS09925

10. stearyl-ACP:[acyl-carrier-protein] transferase (rxn05459_c0), EC 2.3.1.3
   CoA + H+ + Octodecanoyl-ACP <=> strcoa + ACP  (cytosol)
   Genes: TSC_RS02885

11. stearoyl-1-acylglycerol-3-phosphate O-acyltransferase (rxn10213_c0), EC 2.3.1.51
   H+ + strcoa + 1-octadecanoyl-sn-glycerol 3-phosphate => CoA + 1,2-dioctadecanoyl-sn-glycerol 3-phosphate  (cytosol)
   Genes: TSC_RS09925

12. 13-methyl-tetra-decanoyl-ACP:[acyl-carrier-protein] transferase (rxn05453_c0), EC 2.3.1.0
   CoA + 2 H+ + 13-methyl-tetra-decanoyl-ACP <=> fa3coa + ACP  (cytosol)
   Genes: TSC_RS02885

13. isopentadecanoyl-glycerol-3-phosphate O-acyltransferase (rxn10208_c0), EC 2.3.1.15
   Glycerol-3-phosphate + fa3coa => CoA + 1-isopentadecanoyl-sn-glycerol 3-phosphate  (cytosol)
   Genes: TSC_RS01765 and TSC_RS04180 and TSC_RS04670

14. isopentadecanoyl-1-acylglycerol-3-phosphate O-acyltransferase (rxn10217_c0), EC 2.3.1.51
   fa3coa + 1-isopentadecanoyl-sn-glycerol 3-phosphate => CoA + H+ + 1,2-diisopentadecanoyl-sn-glycerol 3-phosphate  (cytosol)
   Genes: TSC_RS09925

15. isopentadecanoyl-Diacylglycerol kinase (rxn10256_c0), EC 2.7.1.107
   ATP + 1,2-Diisopentadecanoyl-sn-glycerol <=> ADP + 1,2-diisopentadecanoyl-sn-glycerol 3-phosphate  (cytosol)
   Genes: TSC_RS04570

16. isopentadecanoyl-phosphatidate cytidylyltransferase (rxn10223_c0), EC 2.7.7.41
   CTP + 1,2-diisopentadecanoyl-sn-glycerol 3-phosphate <=> PPi + H+ + CDP-1,2-diisopentadecanoylglycerol  (cytosol)
   Genes: TSC_RS08320

17. 2-methylbutanoyl-CoA:[acyl-carrier-protein] transferase (rxn05358_c0), EC 2.3.1.0
   2-Methylbutyryl-CoA + ACP <=> CoA + H+ + 2-methylbutyryl-ACP  (cytosol)
   Genes: TSC_RS02885

18. 4-methyl-3-oxo-hexanoyl-ACP:malonyl-[acyl-carrier-protein] C-acyltransferase (decarboxylating) (rxn05359_c0), EC 2.3.1.0
   Malonyl-acyl-carrierprotein- + 2-methylbutyryl-ACP => CO2 + ACP + 4-methyl-3-oxo-hexanoyl-ACP  (cytosol)
   Genes: TSC_RS02870 and TSC_RS02890

19. 2-methylpropionyl-CoA:[acyl-carrier-protein] transferase (rxn05408_c0), EC 2.3.1.0
   Isobutyryl-CoA + ACP <=> CoA + H+ + isobutyryl-ACP  (cytosol)
   Genes: TSC_RS02885

20. 2-methylpropionyl-ACP:malonyl-[acyl-carrier-protein] C-acyltransferase (decarboxylating) (rxn05409_c0), EC 2.3.1.0
   Malonyl-acyl-carrierprotein- + isobutyryl-ACP => CO2 + ACP + 4-methyl-3-oxo-pentanoyl-ACP  (cytosol)
   Genes: TSC_RS02870 and TSC_RS02890

21. 14-methyl-hexa-decanoyl-ACP:[acyl-carrier-protein] transferase (rxn05452_c0), EC 2.3.1.0
   CoA + 2 H+ + 14-methyl-hexa-decanoyl-ACP <=> fa12coa + ACP  (cytosol)
   Genes: TSC_RS02885

22. anteisoheptadecanoyl-1-acylglycerol-3-phosphate O-acyltransferase (rxn10215_c0), EC 2.3.1.51
   fa12coa + 1-anteisoheptadecanoyl-sn-glycerol 3-phosphate => CoA + H+ + 1,2-dianteisoheptadecanoyl-sn-glycerol 3-phosphate  (cytosol)
   Genes: TSC_RS09925

23. anteisoheptadecanoyl-Diacylglycerol kinase (rxn10254_c0), EC 2.7.1.107
   ATP + 1,2-Dianteisoheptadecanoyl-sn-glycerol <=> ADP + 1,2-dianteisoheptadecanoyl-sn-glycerol 3-phosphate  (cytosol)
   Genes: TSC_RS04570

24. anteisoheptadecanoyl-phosphatidate cytidylyltransferase (rxn10221_c0), EC 2.7.7.41
   CTP + 1,2-dianteisoheptadecanoyl-sn-glycerol 3-phosphate <=> PPi + H+ + CDP-1,2-dianteisoheptadecanoylglycerol  (cytosol)
   Genes: TSC_RS08320

25. anteisoheptadecanoyl-CDPdiacylglycerol-serine O-phosphatidyltransferase (rxn10227_c0), EC 2.7.8.8
   L-Serine + CDP-1,2-dianteisoheptadecanoylglycerol => CMP + 2 H+ + Dianteisoheptadecanoylphosphatidylserine  (cytosol)

26. anteisoheptadecanoyl-phosphatidylserine decarboxylase (rxn10233_c0), EC 4.1.1.65
   2 H+ + Dianteisoheptadecanoylphosphatidylserine => CO2 + Dianteisoheptadecanoylphosphatidylethanolamine  (cytosol)

27. GramNegativeBiomass auto biomass (bio1_biomass)
   35.5403 H2O + 40.1102 ATP + 0.00309647 NAD + 0.00309647 NADP + 0.00309647 CoA + 0.00309647 FAD + 0.00309647 Pyridoxal phosphate + 0.00309647 S-Adenosyl-L-methionine + 0.219088 L-Glutamate + 0.00309647 Heme + 0.00309647 Mn2+ + 0.50987 Glycine + 0.00309647 Zn2+ + 0.427934 L-Alanine + 0.135407 GTP + 0.285438 L-Lysine + 0.200831 L-Aspartate + 0.00309647 GSH + 0.00309647 Sulfate + 0.246697 L-Arginine + 0.0841036 CTP + 0.219088 L-Glutamine + 0.179456 L-Serine + 0.00309647 TPP + 0.00309647 Cu2+ + 0.127801 L-Methionine + 0.0908319 UTP + 0.00309647 Ca2+ + 0.0472019 L-Tryptophan + 0.154519 L-Phenylalanine + 0.120677 L-Tyrosine + 0.0761465 L-Cysteine + 0.00309647 Tetrahydrofolate + 0.00309647 Cl- + 0.375389 L-Leucine + 0.0112448 dATP + 0.00309647 Putrescine + 0.0792636 L-Histidine + 0.184355 L-Proline + 0.200831 L-Asparagine + 0.00309647 Co2+ + 0.352233 L-Valine + 0.211073 L-Threonine + 0.00309647 Calomide + 0.00309647 10-Formyltetrahydrofolate + 0.00309647 K+ + 0.00309647 Riboflavin + 0.0207916 dGTP + 0.00309647 Mg + 0.00309647 Spermidine + 0.241799 L-Isoleucine + 0.00309647 5-Methyltetrahydrofolate + 0.0207916 dCTP + 0.0112448 TTP + 0.00309647 Siroheme + 0.0250106 Bactoprenyl diphosphate + 0.00309647 Fe2+ + 0.00309647 fe3 + 0.00309647 ACP + 0.00309647 2-Demethylmenaquinone 8 + 0.0250106 core oligosaccharide lipid A + 0.00309647 Menaquinone 8 + 0.010648 phosphatidylethanolamine dioctadecanoyl + 0.010648 Phosphatidylglycerol dioctadecanoyl + 0.00309647 Ubiquinone-8 + 0.0250106 Peptidoglycan polymer (n subunits) + 0.010648 Diisoheptadecanoylphosphatidylethanolamine + 0.010648 Dianteisoheptadecanoylphosphatidylethanolamine + 0.010648 Diisoheptadecanoylphosphatidylglycerol + 0.010648 Dianteisoheptadecanoylphosphatidylglycerol + 0.010648 Stearoylcardiolipin (B. subtilis) + 0.010648 Isoheptadecanoylcardiolipin (B. subtilis) + 0.010648 Anteisoheptadecanoylcardiolipin (B. subtilis) + Protein biosynthesis + DNA replication + RNA transcription => 40 ADP + 39.9969 Phosphate + 0.484591 PPi + 40 H+ + 0.00309647 Dimethylbenzimidazole + 0.00309647 Cobinamide + Biomass + 0.00309647 apo-ACP + 0.0250106 Peptidoglycan polymer (n-1 subunits)  (cytosol)

28. Peptidoglycan subunit synthesis (rxn10199_c0)
   Undecaprenyl-diphospho-N-acetylmuramoyl--N-acetylglucosamine-L-ala-D-glu-meso-2-6-diaminopimeloyl-D-ala-D-ala + Peptidoglycan polymer (n-1 subunits) <=> Bactoprenyl diphosphate + Peptidoglycan polymer (n subunits)  (cytosol)
   Genes: TSC_RS07440

29. anteisoheptadecanoyl-CDPdiacylglycerol:sn-glycerol-3-phosphate 3-phosphatidyltransferase (rxn10260_c0), EC 2.7.8.5
   Glycerol-3-phosphate + CDP-1,2-dianteisoheptadecanoylglycerol => CMP + Dianteisoheptadecanoylphosphatidylglycerophosphate  (cytosol)

30. anteisoheptadecanoyl-Phosphatidylglycerophosphate phosphohydrolase (rxn10266_c0), EC 3.1.3.27
   H2O + Dianteisoheptadecanoylphosphatidylglycerophosphate => Phosphate + H+ + Dianteisoheptadecanoylphosphatidylglycerol  (cytosol)

31. anteisoheptadecanoyl-cardiolipin synthase (rxn10338_c0)
   2 Dianteisoheptadecanoylphosphatidylglycerol => Glycerol + Anteisoheptadecanoylcardiolipin (B. subtilis)  (cytosol)

32. anteisoheptadecanoyl-glycerol-3-phosphate O-acyltransferase (rxn10206_c0), EC 2.3.1.15
   Glycerol-3-phosphate + fa12coa => CoA + 1-anteisoheptadecanoyl-sn-glycerol 3-phosphate  (cytosol)
   Genes: TSC_RS01765 and TSC_RS04180 and TSC_RS04670

33. 12-methyl-tetra-decanoyl-ACP:[acyl-carrier-protein] transferase (rxn05451_c0), EC 2.3.1.0
   CoA + 2 H+ + 12-methyl-tetra-decanoyl-ACP <=> fa4coa + ACP  (cytosol)
   Genes: TSC_RS02885

34. anteisopentadecanoyl-glycerol-3-phosphate O-acyltransferase (rxn10209_c0), EC 2.3.1.15
   Glycerol-3-phosphate + fa4coa => CoA + 1-anteisopentadecanoyl-sn-glycerol 3-phosphate  (cytosol)
   Genes: TSC_RS01765 and TSC_RS04180 and TSC_RS04670

35. anteisopentadecanoyl-1-acylglycerol-3-phosphate O-acyltransferase (rxn10218_c0), EC 2.3.1.51
   fa4coa + 1-anteisopentadecanoyl-sn-glycerol 3-phosphate => CoA + H+ + 1,2-dianteisopentadecanoyl-sn-glycerol 3-phosphate  (cytosol)
   Genes: TSC_RS09925

36. anteisopentadecanoyl-phosphatidate cytidylyltransferase (rxn10224_c0), EC 2.7.7.41
   CTP + 1,2-dianteisopentadecanoyl-sn-glycerol 3-phosphate <=> PPi + H+ + CDP-1,2-dianteisopentadecanoylglycerol  (cytosol)
   Genes: TSC_RS08320

37. anteisopentadecanoyl-Diacylglycerol kinase (rxn10257_c0), EC 2.7.1.107
   ATP + 1,2-Dianteisopentadecanoyl-sn-glycerol <=> ADP + 1,2-dianteisopentadecanoyl-sn-glycerol 3-phosphate  (cytosol)
   Genes: TSC_RS04570

38. 12-methyl-tridecanoyl-ACP:[acyl-carrier-protein] transferase (rxn05455_c0), EC 2.3.1.0
   CoA + 2 H+ + 12-methyl-tridecanoyl-ACP <=> fa1coa + ACP  (cytosol)
   Genes: TSC_RS02885

39. isotetradecanoyl-1-acylglycerol-3-phosphate O-acyltransferase (rxn10216_c0), EC 2.3.1.51
   fa1coa + 1-isotetradecanoyl-sn-glycerol 3-phosphate => CoA + H+ + 1,2-diisotetradecanoyl-sn-glycerol 3-phosphate  (cytosol)
   Genes: TSC_RS09925

40. isotetradecanoyl-phosphatidate cytidylyltransferase (rxn10222_c0), EC 2.7.7.41
   CTP + 1,2-diisotetradecanoyl-sn-glycerol 3-phosphate <=> PPi + H+ + CDP-1,2-diisotetradecanoylglycerol  (cytosol)
   Genes: TSC_RS08320

41. isotetradecanoyl-Diacylglycerol kinase (rxn10255_c0), EC 2.7.1.107
   ATP + 1,2-Diisotetradecanoyl-sn-glycerol <=> ADP + 1,2-diisotetradecanoyl-sn-glycerol 3-phosphate  (cytosol)
   Genes: TSC_RS04570

42. isotetradecanoyl-glycerol-3-phosphate O-acyltransferase (rxn10207_c0), EC 2.3.1.15
   Glycerol-3-phosphate + fa1coa => CoA + 1-isotetradecanoyl-sn-glycerol 3-phosphate  (cytosol)
   Genes: TSC_RS01765 and TSC_RS04180 and TSC_RS04670

43. 15-methyl-hexa-decanoyl-ACP:[acyl-carrier-protein] transferase (rxn05454_c0), EC 2.3.1.0
   CoA + 2 H+ + 15-methyl-hexa-decanoyl-ACP <=> fa11coa + ACP  (cytosol)
   Genes: TSC_RS02885

44. isoheptadecanoyl-glycerol-3-phosphate O-acyltransferase (rxn10205_c0), EC 2.3.1.15
   Glycerol-3-phosphate + fa11coa => CoA + 1-isoheptadecanoyl-sn-glycerol 3-phosphate  (cytosol)
   Genes: TSC_RS01765 and TSC_RS04180 and TSC_RS04670

45. isoheptadecanoyl-1-acylglycerol-3-phosphate O-acyltransferase (rxn10214_c0), EC 2.3.1.51
   fa11coa + 1-isoheptadecanoyl-sn-glycerol 3-phosphate => CoA + H+ + 1,2-diisoheptadecanoyl-sn-glycerol 3-phosphate  (cytosol)
   Genes: TSC_RS09925

46. isoheptadecanoyl-Diacylglycerol kinase (rxn10253_c0), EC 2.7.1.107
   ATP + 1,2-Diisoheptadecanoyl-sn-glycerol <=> ADP + 1,2-diisoheptadecanoyl-sn-glycerol 3-phosphate  (cytosol)
   Genes: TSC_RS04570

47. isoheptadecanoyl-phosphatidate cytidylyltransferase (rxn10220_c0), EC 2.7.7.41
   CTP + 1,2-diisoheptadecanoyl-sn-glycerol 3-phosphate <=> PPi + H+ + CDP-1,2-diisoheptadecanoylglycerol  (cytosol)
   Genes: TSC_RS08320

48. isoheptadecanoyl-CDPdiacylglycerol-serine O-phosphatidyltransferase (rxn10226_c0), EC 2.7.8.8
   L-Serine + CDP-1,2-diisoheptadecanoylglycerol => CMP + 2 H+ + Diisoheptadecanoylphosphatidylserine  (cytosol)

49. isoheptadecanoyl-phosphatidylserine decarboxylase (rxn10232_c0), EC 4.1.1.65
   2 H+ + Diisoheptadecanoylphosphatidylserine => CO2 + Diisoheptadecanoylphosphatidylethanolamine  (cytosol)

50. isoheptadecanoyl-CDPdiacylglycerol:sn-glycerol-3-phosphate 3-phosphatidyltransferase (rxn10259_c0), EC 2.7.8.5
   Glycerol-3-phosphate + CDP-1,2-diisoheptadecanoylglycerol => CMP + Diisoheptadecanoylphosphatidylglycerophosphate  (cytosol)

51. isoheptadecanoyl-Phosphatidylglycerophosphate phosphohydrolase (rxn10265_c0), EC 3.1.3.27
   H2O + Diisoheptadecanoylphosphatidylglycerophosphate => Phosphate + H+ + Diisoheptadecanoylphosphatidylglycerol  (cytosol)

52. isoheptadecanoyl-cardiolipin synthase (rxn10337_c0)
   2 Diisoheptadecanoylphosphatidylglycerol => Glycerol + Isoheptadecanoylcardiolipin (B. subtilis)  (cytosol)

53. 3-methylbutanoyl-CoA:[acyl-carrier-protein] transferase (rxn05383_c0), EC 2.3.1.0
   Isovaleryl-CoA + ACP <=> CoA + H+ + isovaleryl-ACP  (cytosol)
   Genes: TSC_RS02885

54. 3-methylbutanoyl-ACP:malonyl-[acyl-carrier-protein] C-acyltransferase (decarboxylating) (rxn05384_c0), EC 2.3.1.0
   Malonyl-acyl-carrierprotein- + isovaleryl-ACP => CO2 + ACP + 5-methyl-3-oxo-hexanoyl-ACP  (cytosol)
   Genes: TSC_RS02870 and TSC_RS02890

55. 5-methyl-3-oxo-hexanoyl-ACP:NADP+ oxidoreductase (rxn05385_c0), EC 1.1.1.0
   NADPH + H+ + 5-methyl-3-oxo-hexanoyl-ACP <=> NADP + 5-methyl-3-hydroxy-hexanoyl-ACP  (cytosol)
   Genes: TSC_RS02880 and TSC_RS07230

56. 5-methyl-3-hydroxy-hexanoyl-ACP hydro-lyase (rxn05386_c0), EC 4.2.1.0
   5-methyl-3-hydroxy-hexanoyl-ACP => H2O + 5-methyl-trans-hex-2-enoyl-ACP  (cytosol)

57. 5-methyl-trans-hex-2-enoyl-ACP:NAD+ oxidoreductase (A-specific) (rxn05439_c0), EC 1.3.1.0
   NADH + H+ + 5-methyl-trans-hex-2-enoyl-ACP => NAD + 5-methyl-hexanoyl-ACP  (cytosol)
   Genes: TSC_RS12030

58. 5-methyl-hexanoyl-ACP:malonyl-[acyl-carrier-protein] C-acyltransferase (decarboxylating) (rxn05388_c0), EC 2.3.1.0
   Malonyl-acyl-carrierprotein- + 5-methyl-hexanoyl-ACP => CO2 + ACP + 7-methyl-3-oxo-octanoyl-ACP  (cytosol)
   Genes: TSC_RS02870 and TSC_RS02890

59. 7-methyl-3-oxo-octanoyl-ACP:NADP+ oxidoreductase (rxn05389_c0), EC 1.1.1.0
   NADPH + H+ + 7-methyl-3-oxo-octanoyl-ACP <=> NADP + 7-methyl-3-hydroxy-octanoyl-ACP  (cytosol)
   Genes: TSC_RS02880 and TSC_RS07230

60. 7-methyl-3-hydroxy-octanoyl-ACP hydro-lyase (rxn05390_c0), EC 4.2.1.0
   7-methyl-3-hydroxy-octanoyl-ACP => H2O + 7-methyl-trans-oct-2-enoyl-ACP  (cytosol)

61. 7-methyl-trans-oct-2-enoyl-ACP:NAD+ oxidoreductase (A-specific) (rxn05440_c0), EC 1.3.1.0
   NADH + H+ + 7-methyl-trans-oct-2-enoyl-ACP => NAD + 7-methyl-octanoyl-ACP  (cytosol)
   Genes: TSC_RS12030

62. 7-methyl-octanoyl-ACP:malonyl-[acyl-carrier-protein] C-acyltransferase (decarboxylating) (rxn05392_c0), EC 2.3.1.0
   Malonyl-acyl-carrierprotein- + 7-methyl-octanoyl-ACP => CO2 + ACP + 9-methyl-3-oxo-decanoyl-ACP  (cytosol)
   Genes: TSC_RS02870 and TSC_RS02890

63. 9-methyl-3-oxo-decanoyl-ACP:NADP+ oxidoreductase (rxn05393_c0), EC 1.1.1.0
   NADPH + H+ + 9-methyl-3-oxo-decanoyl-ACP <=> NADP + 9-methyl-3-hydroxy-decanoyl-ACP  (cytosol)
   Genes: TSC_RS02880 and TSC_RS07230

64. 9-methyl-3-hydroxy-decanoyl-ACP hydro-lyase (rxn05394_c0), EC 4.2.1.0
   9-methyl-3-hydroxy-decanoyl-ACP => H2O + 9-methyl-trans-dec-2-enoyl-ACP  (cytosol)

65. 9-methyl-trans-dec-2-enoyl-ACP:NAD+ oxidoreductase (A-specific) (rxn05441_c0), EC 1.3.1.0
   NADH + H+ + 9-methyl-trans-dec-2-enoyl-ACP => NAD + 9-methyl-decanoyl-ACP  (cytosol)
   Genes: TSC_RS12030

66. 9-methyl-decanoyl-ACP:malonyl-[acyl-carrier-protein] C-acyltransferase (decarboxylating) (rxn05396_c0), EC 2.3.1.0
   Malonyl-acyl-carrierprotein- + 9-methyl-decanoyl-ACP => CO2 + ACP + 11-methyl-3-oxo-dodecanoyl-ACP  (cytosol)
   Genes: TSC_RS02870 and TSC_RS02890

67. 11-methyl-3-oxo-dodecanoyl-ACP:NADP+ oxidoreductase (rxn05397_c0), EC 1.1.1.0
   NADPH + H+ + 11-methyl-3-oxo-dodecanoyl-ACP <=> NADP + 11-methyl-3-hydroxy-dodecanoyl-ACP  (cytosol)
   Genes: TSC_RS02880 and TSC_RS07230

68. 11-methyl-3-hydroxy-dodecanoyl-ACP hydro-lyase (rxn05398_c0), EC 4.2.1.0
   11-methyl-3-hydroxy-dodecanoyl-ACP => H2O + 11-methyl-trans-dodec-2-enoyl-ACP  (cytosol)

69. 11-methyl-trans-dodec-2-enoyl-ACP:NAD+ oxidoreductase (A-specific) (rxn05442_c0), EC 1.3.1.0
   NADH + H+ + 11-methyl-trans-dodec-2-enoyl-ACP => NAD + 11-methyl-dodecanoyl-ACP  (cytosol)
   Genes: TSC_RS12030

70. 11-methyl-dodecanoyl-ACP:malonyl-[acyl-carrier-protein] C-acyltransferase (decarboxylating) (rxn05400_c0), EC 2.3.1.0
   Malonyl-acyl-carrierprotein- + 11-methyl-dodecanoyl-ACP => CO2 + ACP + 13-methyl-3-oxo-tetra-decanoyl-ACP  (cytosol)
   Genes: TSC_RS02870 and TSC_RS02890

71. 13-methyl-3-oxo-tetra-decanoyl-ACP:NADP+ oxidoreductase (rxn05401_c0), EC 1.1.1.0
   NADPH + H+ + 13-methyl-3-oxo-tetra-decanoyl-ACP <=> NADP + 13-methyl-3-hydroxy-tetra-decanoyl-ACP  (cytosol)
   Genes: TSC_RS02880 and TSC_RS07230

72. 13-methyl-3-hydroxy-tetra-decanoyl-ACP hydro-lyase (rxn05402_c0), EC 4.2.1.0
   13-methyl-3-hydroxy-tetra-decanoyl-ACP => H2O + 13-methyl-trans-tetra-dec-2-enoyl-ACP  (cytosol)

73. 13-methyl-trans-tetra-dec-2-enoyl-ACP:NAD+ oxidoreductase (A-specific) (rxn05443_c0), EC 1.3.1.0
   NADH + H+ + 13-methyl-trans-tetra-dec-2-enoyl-ACP => NAD + 13-methyl-tetra-decanoyl-ACP  (cytosol)
   Genes: TSC_RS12030

74. 13-methyl-tetra-decanoyl-ACP:malonyl-[acyl-carrier-protein] C-acyltransferase (decarboxylating) (rxn05404_c0), EC 2.3.1.0
   Malonyl-acyl-carrierprotein- + 13-methyl-tetra-decanoyl-ACP => CO2 + ACP + 15-methyl-3-oxo-hexa-decanoyl-ACP  (cytosol)
   Genes: TSC_RS02870 and TSC_RS02890

75. 15-methyl-3-oxo-hexa-decanoyl-ACP:NADP+ oxidoreductase (rxn05405_c0), EC 1.1.1.0
   NADPH + H+ + 15-methyl-3-oxo-hexa-decanoyl-ACP <=> NADP + 15-methyl-3-hydroxy-hexa-decanoyl-ACP  (cytosol)
   Genes: TSC_RS02880 and TSC_RS07230

76. 15-methyl-3-hydroxy-hexa-decanoyl-ACP hydro-lyase (rxn05406_c0), EC 4.2.1.0
   15-methyl-3-hydroxy-hexa-decanoyl-ACP => H2O + 15-methyl-trans-hexa-dec-2-enoyl-ACP  (cytosol)

77. 15-methyl-trans-hexa-dec-2-enoyl-ACP:NAD+ oxidoreductase (A-specific) (rxn05444_c0), EC 1.3.1.0
   NADH + H+ + 15-methyl-trans-hexa-dec-2-enoyl-ACP => NAD + 15-methyl-hexa-decanoyl-ACP  (cytosol)
   Genes: TSC_RS12030

78. 4-methyl-3-oxo-pentanoyl-ACP:NADP+ oxidoreductase (rxn05410_c0), EC 1.1.1.0
   NADPH + H+ + 4-methyl-3-oxo-pentanoyl-ACP <=> NADP + 4-methyl-3-hydroxy-pentanoyl-ACP  (cytosol)
   Genes: TSC_RS02880 and TSC_RS07230

79. 4-methyl-3-oxo-hexanoyl-ACP:NADP+ oxidoreductase (rxn05360_c0), EC 1.1.1.0
   NADPH + H+ + 4-methyl-3-oxo-hexanoyl-ACP <=> NADP + 4-methyl-3-hydroxy-hexanoyl-ACP  (cytosol)
   Genes: TSC_RS02880 and TSC_RS07230

80. 4-methyl-3-hydroxy-hexanoyl-ACP hydro-lyase (rxn05361_c0), EC 4.2.1.0
   4-methyl-3-hydroxy-hexanoyl-ACP => H2O + 4-methyl-trans-hex-2-enoyl-ACP  (cytosol)

81. 4-methyl-trans-hex-2-enoyl-ACP:NAD+ oxidoreductase (A-specific) (rxn05433_c0), EC 1.3.1.0
   NADH + H+ + 4-methyl-trans-hex-2-enoyl-ACP => NAD + 4-methyl-hexanoyl-ACP  (cytosol)
   Genes: TSC_RS12030

82. 4-methyl-hexanoyl-ACP:malonyl-[acyl-carrier-protein] C-acyltransferase (decarboxylating) (rxn05363_c0), EC 2.3.1.0
   Malonyl-acyl-carrierprotein- + 4-methyl-hexanoyl-ACP => CO2 + ACP + 6-methyl-3-oxo-octanoyl-ACP  (cytosol)
   Genes: TSC_RS02870 and TSC_RS02890

83. 6-methyl-3-oxo-octanoyl-ACP:NADP+ oxidoreductase (rxn05364_c0), EC 1.1.1.0
   NADPH + H+ + 6-methyl-3-oxo-octanoyl-ACP <=> NADP + 6-methyl-3-hydroxy-octanoyl-ACP  (cytosol)
   Genes: TSC_RS02880 and TSC_RS07230

84. 6-methyl-3-hydroxy-octanoyl-ACP hydro-lyase (rxn05365_c0), EC 4.2.1.0
   6-methyl-3-hydroxy-octanoyl-ACP => H2O + 6-methyl-trans-oct-2-enoyl-ACP  (cytosol)

85. 6-methyl-trans-oct-2-enoyl-ACP:NAD+ oxidoreductase (A-specific) (rxn05434_c0), EC 1.3.1.0
   NADH + H+ + 6-methyl-trans-oct-2-enoyl-ACP => NAD + 6-methyl-octanoyl-ACP  (cytosol)
   Genes: TSC_RS12030

86. 6-methyl-octanoyl-ACP:malonyl-[acyl-carrier-protein] C-acyltransferase (decarboxylating) (rxn05367_c0), EC 2.3.1.0
   Malonyl-acyl-carrierprotein- + 6-methyl-octanoyl-ACP => CO2 + ACP + 8-methyl-3-oxo-decanoyl-ACP  (cytosol)
   Genes: TSC_RS02870 and TSC_RS02890

87. 8-methyl-3-oxo-decanoyl-ACP:NADP+ oxidoreductase (rxn05368_c0), EC 1.1.1.0
   NADPH + H+ + 8-methyl-3-oxo-decanoyl-ACP <=> NADP + 8-methyl-3-hydroxy-decanoyl-ACP  (cytosol)
   Genes: TSC_RS02880 and TSC_RS07230

88. 8-methyl-3-hydroxy-decanoyl-ACP hydro-lyase (rxn05369_c0), EC 4.2.1.0
   8-methyl-3-hydroxy-decanoyl-ACP => H2O + 8-methyl-trans-dec-2-enoyl-ACP  (cytosol)

89. 8-methyl-trans-dec-2-enoyl-ACP:NAD+ oxidoreductase (A-specific) (rxn05435_c0), EC 1.3.1.0
   NADH + H+ + 8-methyl-trans-dec-2-enoyl-ACP => NAD + 8-methyl-decanoyl-ACP  (cytosol)
   Genes: TSC_RS12030

90. 8-methyl-decanoyl-ACP:malonyl-[acyl-carrier-protein] C-acyltransferase (decarboxylating) (rxn05371_c0), EC 2.3.1.0
   Malonyl-acyl-carrierprotein- + 8-methyl-decanoyl-ACP => CO2 + ACP + 10-methyl-3-oxo-dodecanoyl-ACP  (cytosol)
   Genes: TSC_RS02870 and TSC_RS02890

91. 10-methyl-3-oxo-dodecanoyl-ACP:NADP+ oxidoreductase (rxn05372_c0), EC 1.1.1.0
   NADPH + H+ + 10-methyl-3-oxo-dodecanoyl-ACP <=> NADP + 10-methyl-3-hydroxy-dodecanoyl-ACP  (cytosol)
   Genes: TSC_RS02880 and TSC_RS07230

92. 10-methyl-3-hydroxy-dodecanoyl-ACP hydro-lyase (rxn05373_c0), EC 4.2.1.0
   10-methyl-3-hydroxy-dodecanoyl-ACP => H2O + 10-methyl-trans-dodec-2-enoyl-ACP  (cytosol)

93. 10-methyl-trans-dodec-2-enoyl-ACP:NAD+ oxidoreductase (A-specific) (rxn05436_c0), EC 1.3.1.0
   NADH + H+ + 10-methyl-trans-dodec-2-enoyl-ACP => NAD + 10-methyl-dodecanoyl-ACP  (cytosol)
   Genes: TSC_RS12030

94. 10-methyl-dodecanoyl-ACP:malonyl-[acyl-carrier-protein] C-acyltransferase (decarboxylating) (rxn05375_c0), EC 2.3.1.0
   Malonyl-acyl-carrierprotein- + 10-methyl-dodecanoyl-ACP => CO2 + ACP + 12-methyl-3-oxo-tetra-decanoyl-ACP  (cytosol)
   Genes: TSC_RS02870 and TSC_RS02890